HS (PaulineGHG/aucomana): thiazole component of thiamine diphosphate biosynthesis II
Organism: an organism or community that the file does not name
4 reactions and 6 genes.

1. 1-deoxy-D-xylulose-5-phosphate synthase
   H+ + pyruvate + D-glyceraldehyde 3-phosphate => 1-deoxy-D-xylulose 5-phosphate + CO2  (cytosol)
   Genes: CP000802_1_0490

2. thiazole synthase
   1-deoxy-D-xylulose 5-phosphate + 2-iminoacetate + a thiocarboxylated-[ThiS sulfur-carrier protein] => 2-[(2R,5Z)-2-carboxy-4-methylthiazol-5(2H)-ylidene]ethyl phosphate + 2 H2O + a [ThiS sulfur-carrier protein]  (cytosol)
   Genes: CP000802_1_4225

3. ATP:[ThiS] adenylyltransferase
   a [ThiS sulfur-carrier protein] + ATP + H+ => a carboxy-adenylated-[ThiS sulfur-carrier protein] + diphosphate  (cytosol)
   Genes: CP000802_1_4227

4. cysteine desulfurase
   L-cysteine + an [L-cysteine desulfurase]-L-cysteine => L-alanine + an [L-cysteine desulfurase]-S-sulfanyl-L-cysteine  (cytosol)
   Genes: (CP000802_1_2670) or (CP000802_1_1753) or (CP000802_1_2947)

Genes: CP000802_1_0490, CP000802_1_4227, CP000802_1_2670, CP000802_1_1753, CP000802_1_2947, CP000802_1_4225